Cardiolipin Biosynthesis CL(i-12:0/i-12:0/a-25:0/i-22:0)[rac] (SMP0376268)

Organism: Homo sapiens
Category: Metabolite Pathway / Metabolic

Summary:
Cardiolipin (CL) is an important component of the inner mitochondrial membrane where it constitutes about 20% of the total lipid composition. It is essential for the optimal function of numerous enzymes that are involved in mitochondrial energy metabolism (Wikipedia). Cardiolipin biosynthesis occurs mainly in the mitochondria, but there also exists an alternative synthesis route for CDP-diacylglycerol that takes place in the endoplasmic reticulum. This second route may supplement this pathway. All membrane-localized enzymes are coloured dark green in the image. First, dihydroxyacetone phosphate (or glycerone phosphate) from glycolysis is used by the cytosolic enzyme glycerol-3-phosphate dehydrogenase [NAD(+)] to synthesize sn-glycerol 3-phosphate. Second, the mitochondrial outer membrane enzyme glycerol-3-phosphate acyltransferase esterifies an acyl-group to the sn-1 position of sn-glycerol 3-phosphate to form 1-acyl-sn-glycerol 3-phosphate (lysophosphatidic acid or LPA). Third, the enzyme 1-acyl-sn-glycerol-3-phosphate acyltransferase converts LPA into phosphatidic acid (PA or 1,2-diacyl-sn-glycerol 3-phosphate) by esterifying an acyl-group to the sn-2 position of the glycerol backbone. PA is then transferred to the inner mitochondrial membrane to continue cardiolipin synthesis. Fourth, magnesium-dependent phosphatidate cytidylyltransferase catalyzes the conversion of PA into CDP-diacylglycerol. Fifth, CDP-diacylglycerol--glycerol-3-phosphate 3-phosphatidyltransferase synthesizes phosphatidylglycerophosphate (PGP). Sixth, phosphatidylglycerophosphatase and protein-tyrosine phosphatase dephosphorylates PGP to form phosphatidylglycerol (PG). Last, cardiolipin synthase catalyzes the synthesis of cardiolipin by transferring a phosphatidyl group from a second CDP-diacylglycerol to PG. It requires a divalent metal cation cofactor.

Reactions among these elements:
1. Dihydroxyacetone phosphate + NADH => Glycerol 3-phosphate + NAD; catalysed by Glycerol-3-phosphate dehydrogenase [NAD(+)], cytoplasmic (GPD1)
2. Isododecanoyl-CoA + Glycerol 3-phosphate => Coenzyme A + LysoPA(i-12:0/0:0); catalysed by Glycerol-3-phosphate acyltransferase (GPAM)
3. LysoPA(i-12:0/0:0) + Isododecanoyl-CoA => PA(i-12:0/i-12:0) + Coenzyme A; catalysed by 1-Acyl-sn-glycerol-3-phosphate acyltransferase epsilon (AGPAT5)
4. Cytidine triphosphate + PA(i-12:0/i-12:0) => Pyrophosphate + CDP-DG(i-12:0/i-12:0); catalysed by Phosphatidate cytidylyltransferase 2 (CDS2)
5. CDP-DG(i-12:0/i-12:0) + Glycerol 3-phosphate => PGP(i-12:0/i-12:0) + Cytidine monophosphate; catalysed by CDP-diacylglycerol--glycerol-3-phosphate 3-phosphatidyltransferase, mitochondrial (PGS1)

Proteins:
Glycerol-3-phosphate dehydrogenase [NAD(+)], cytoplasmic (GPD1, P21695); 1-Acyl-sn-glycerol-3-phosphate acyltransferase epsilon (AGPAT5, Q9NUQ2); Phosphatidate cytidylyltransferase 2 (CDS2, O95674); CDP-diacylglycerol--glycerol-3-phosphate 3-phosphatidyltransferase, mitochondrial (PGS1, Q32NB8); Phosphatidylglycerophosphatase and protein-tyrosine phosphatase 1 (PTPMT1, Q8WUK0); Cardiolipin synthase (CRLS1, Q9UJA2); Glycerol-3-phosphate acyltransferase

Genes in the diagram:
GPAM

Metabolites:
CDP-DG(a-25:0/i-22:0); CDP-DG(i-12:0/i-12:0); Coenzyme A; Cytidine monophosphate; Cytidine triphosphate; Dihydroxyacetone phosphate; Glycerol 3-phosphate; Hydrogen Ion; Isododecanoyl-CoA; LysoPA(i-12:0/0:0); NAD; NADH; PA(i-12:0/i-12:0); PG(16:0/16:0); PGP(i-12:0/i-12:0); Phosphate; Pyrophosphate; Water

References:
PMID 16678169, PMID 21173190, PMID 22409430, PMID 16460752, PMID 24549054, PMID 7772607, PMID 14702039, PMID 17974005